One subsystem of filtered-Reactions.tbl (DriesClose/Validation-PaRMMoSaHN), a genome-scale metabolic model of an organism or community that the file does not name: 15 reactions and 1 gene.

1. cellobiose glucohydrolase, EC 3.2.1.21
   H2O + CELB -> 2 beta-D-Glucose  (cytosol)
   Genes: BPNJPA_12350

2. cellobiose glucohydrolase, EC 3.2.1.21
   H2O + CELB -> 2 D-Glucose  (cytosol)
   Genes: BPNJPA_12350

3. beta-glucosidase (methyl-alpha-D-glucoside), EC 3.2.1.21
   H2O + alpha-Methyl-D-glucoside <-> D-Glucose + Methanol  (cytosol)
   Genes: BPNJPA_12350

4. beta-glucosidase, EC 3.2.1.21
   H2O + beta-Methylglucoside <-> D-Glucose + Methanol  (cytosol)
   Genes: BPNJPA_12350

5. beta-D-Glucosyl-2-coumarinate glucohydrolase, EC 3.2.1.21
   H2O + beta-D-Glucosyl-2-coumarinate -> D-Glucose + 2-Coumarinate  (cytosol)
   Genes: BPNJPA_12350

6. D-Glucoside glucohydrolase, EC 3.2.1.21
   H2O + D-Glucoside -> D-Glucose + ROH  (cytosol)
   Genes: BPNJPA_12350

7. Cyanoglycoside glucohydrolase, EC 3.2.1.21
   H2O + Cyanoglycoside -> D-Glucose + Cyanohydrin  (cytosol)
   Genes: BPNJPA_12350

8. cellobiose glucohydrolase, EC 3.2.1.21
   H2O + beta-Cellobiose -> 2 beta-D-Glucose  (cytosol)
   Genes: BPNJPA_12350

9. cellobiose glucohydrolase, EC 3.2.1.21
   H2O + alpha-Cellobiose -> 2 ALPHA-D-GLUCOSE  (cytosol)
   Genes: BPNJPA_12350

10. Cyanoglycoside glucohydrolase, EC 3.2.1.21
   H2O + Cyanoglycoside -> beta-D-Glucose + Cyanohydrin  (cytosol)
   Genes: BPNJPA_12350

11. Cyanoglycoside glucohydrolase, EC 3.2.1.21
   H2O + Cyanoglycoside -> Cyanohydrin + ALPHA-D-GLUCOSE  (cytosol)
   Genes: BPNJPA_12350

12. beta-D-Glucosyl-2-coumarinate glucohydrolase, EC 3.2.1.21
   H2O + beta-D-Glucosyl-2-coumarinate -> beta-D-Glucose + 2-Coumarinate  (cytosol)
   Genes: BPNJPA_12350

13. beta-D-Glucosyl-2-coumarinate glucohydrolase, EC 3.2.1.21
   H2O + beta-D-Glucosyl-2-coumarinate -> 2-Coumarinate + ALPHA-D-GLUCOSE  (cytosol)
   Genes: BPNJPA_12350

14. 1,4-beta-D-Glucan glucohydrolase, EC 3.2.1.21
   H2O + Cellulose -> beta-D-Glucose  (cytosol)
   Genes: BPNJPA_12350

15. Extracellular cellulose degradation, EC 3.2.1.21
   499 H2O + Cellulose-e0 -> 500 D-Glucose  (extracellular space)
   Genes: BPNJPA_12350

Subsystem: firefly bioluminescence